One subsystem of iSF_1195 (pascalaldo/bigg_models_data), a genome-scale metabolic model of an organism or community that the file does not name: 114 reactions and 70 genes.

- H+ [extracellular space] + silver [cytosol] -> silver [extracellular space] + H+ [cytosol]. silver transport out via proton antiport, encoded by SF0473 and SF0474 and cusB and SF0481.
- 2 Aerobactin + Flavin adenine dinucleotide reduced -> 2 H+ + 2 aerobactin minus Fe3 + Flavin adenine dinucleotide oxidized + 2 Fe2+ in the cytosol. aerobactin reductase, no gene assigned.
- H+ [periplasm] + aerobactin minus Fe3 [cytosol] -> H+ [cytosol] + aerobactin minus Fe3 [periplasm]. aerobactin secretion (to periplasm), no gene assigned.
- H+ [periplasm] + Fe2+ [cytosol] -> H+ [cytosol] + Fe2+ [periplasm]. iron (Fe+2) transport out via proton antiport (periplasm), encoded by SF3993.
- H2O [cytosol] + Fe2+ [periplasm] + ATP [cytosol] -> H+ [cytosol] + ADP [cytosol] + Phosphate [cytosol] + Fe2+ [cytosol]. iron (II) transport via ABC system (periplasm), encoded by SF3428.
- H+ [periplasm] + Fe2+ [periplasm] -> H+ [cytosol] + Fe2+ [cytosol]. iron (II) transport in via proton symport (periplasm), encoded by SF2457.
- Fe2+ [periplasm] -> Fe2+ [cytosol]. iron (+2) transport in via permease (no H+), encoded by SF3080.
- 4 H+ + 4 Fe2+ + O2 -> 4 Fe3+ + 2 H2O in the periplasm. ferroxidase (EC 1.16.3.1), encoded by SF0119.
- Fe3+ [periplasm] + H2O [cytosol] + ATP [cytosol] -> H+ [cytosol] + Phosphate [cytosol] + ADP [cytosol] + Fe3+ [cytosol]. iron (III) transport via ABC system (periplasm to cytoplasm) (EC 3.6.3.30), no gene assigned.
- Reduced FMN + 2 Aerobactin -> FMN + 2 H+ + 2 aerobactin minus Fe3 + 2 Fe2+ in the cytosol. aerobactin reductase, no gene assigned.
- 2 Aerobactin + Reduced riboflavin -> 2 H+ + Riboflavin + 2 aerobactin minus Fe3 + 2 Fe2+ in the cytosol. aerobactin reductase, no gene assigned.
- Fe3+ + aerobactin minus Fe3 -> Aerobactin in the extracellular space. aerobactin Fe-loading reaction (spontaneous), spontaneous (no gene).
- Calcium [cytosol] + H+ [periplasm] -> Calcium [periplasm] + H+ [cytosol]. calcium (Ca+2) transport out via proton antiport (periplasm), encoded by SF1219.
- Sodium [periplasm] + Calcium [cytosol] <-> Calcium [periplasm] + Sodium [cytosol]. calcium / sodium antiporter (1:1), encoded by SF3236.
- 2 Chloride [periplasm] + H+ [cytosol] -> H+ [periplasm] + 2 Chloride [cytosol]. chloride transport out via proton antiport (2:1) (periplasm), encoded by SF0147 or SF1613.
- 2 coprogen + Flavin adenine dinucleotide reduced -> 2 coprogen unloaded (no Fe(III)) + 2 H+ + Flavin adenine dinucleotide oxidized + 2 Fe2+ in the cytosol. coprogen(Fe(III)) reductase, no gene assigned.
- H+ [periplasm] + coprogen unloaded (no Fe(III)) [cytosol] -> H+ [cytosol] + coprogen unloaded (no Fe(III)) [periplasm]. coprogen unloaded secretion, no gene assigned.
- H+ [periplasm] + coprogen unloaded (no Fe(III)) [periplasm] -> H+ [cytosol] + coprogen unloaded (no Fe(III)) [extracellular space]. coprogen unloaded secretion (extracellular), no gene assigned.
- Fe3+ + coprogen unloaded (no Fe(III)) -> coprogen in the extracellular space. coprogen Fe-loading reaction (spontaneaous), spontaneous (no gene).
- Reduced FMN + 2 coprogen -> 2 coprogen unloaded (no Fe(III)) + 2 H+ + FMN + 2 Fe2+ in the cytosol. coprogen(Fe(III)) reductase, no gene assigned.
- 2 coprogen + Reduced riboflavin -> 2 H+ + 2 coprogen unloaded (no Fe(III)) + Riboflavin + 2 Fe2+ in the cytosol. coprogen(Fe(III)) reductase, no gene assigned.
- Cu+ [cytosol] + ATP [cytosol] + H2O [cytosol] -> H+ [cytosol] + Cu+ [periplasm] + Phosphate [cytosol] + ADP [cytosol]. Copper (Cu +1) ABC transporter (periplasm) (EC 3.6.3.54), encoded by SF0429.
- 4 H+ + 4 Cu+ + O2 -> 4 Cu2+ + 2 H2O in the periplasm. Cuprous Oxidase (Cu+1) (EC 1.16.3), encoded by SF0119.
- Cu2+ [periplasm] -> Cu2+ [cytosol]. copper transport in via permease (no H+), encoded by SF3080.
- H2O [cytosol] + Cu2+ [cytosol] + ATP [cytosol] -> Cu2+ [periplasm] + H+ [cytosol] + Phosphate [cytosol] + ADP [cytosol]. Copper (Cu+2) ABC transporter (periplasm) (EC 3.6.3, 3.6.3.4), encoded by SF3487.
- Hydrogen cyanide + Thiosulfate -> Sulfite + H+ + Thiocyanate in the periplasm. Cyanide sulfurtransferase (periplasmic) (EC 2.8.1.1), encoded by SF1313.
- Isethionic acid + Reduced FMN + O2 -> Sulfite + H+ + Glycolaldehyde + H2O + FMN in the cytosol. FMNH2-dependent monooxygenase (EC 1.14.14.5), encoded by SF0934.
- Reduced FMN + methanesulfonate + O2 -> Sulfite + H+ + Formaldehyde + H2O + FMN in the cytosol. FMNH2-dependent monooxygenase (methanesulfonate) (EC 1.14.14.34, 1.14.14.5, 1.14.14.), encoded by SF0934.
- Reduced FMN + O2 + ethanesulfonate -> Sulfite + H+ + H2O + Acetaldehyde + FMN in the cytosol. FMNH2-dependent monooxygenase (ethanesulfonate), encoded by SF0934.
- Reduced FMN + butanesulfonate + O2 -> Sulfite + FMN + H2O + Butanal + H+ in the cytosol. FMNH2-dependent monooxygenase (butanesulfonate) (EC 1.14.14.5), encoded by SF0934.
- Reduced FMN + sulfoacetate + O2 -> Sulfite + H+ + Glyoxylate + H2O + FMN in the cytosol. FMNH2-dependent monooxygenase (sulfoacetate), encoded by SF0934.
- ferric 2,3-dihydroxybenzoylserine [periplasm] + ATP [cytosol] + H2O [cytosol] -> ferric 2,3-dihydroxybenzoylserine [cytosol] + H+ [cytosol] + Phosphate [cytosol] + ADP [cytosol]. ferric 2,3-dihydroxybenzoylserine transport via ABC system (periplasm), encoded by SF0506 and SF0502 and SF0504 and SF0503.
- ferric 2,3-dihydroxybenzoylserine -> Fe3+ + 2,3-dihydroxybenzoylserine in the cytosol. release of Fe(III) from ferric 2,3-dihydroxybenzoylserine, no gene assigned.
- H2O [cytosol] + ATP [cytosol] + Fe(III)hydroxamate [periplasm] -> H+ [cytosol] + Phosphate [cytosol] + ADP [cytosol] + Fe(III)hydroxamate [cytosol]. ferric-dicitrate transport via ABC system (periplasm), encoded by SF0145 and SF0143 and SF0144.
- Flavin adenine dinucleotide reduced + 2 Fe(III)hydroxamate -> 2 H+ + 2 Fe(III)hydoxamate, unloaded + Flavin adenine dinucleotide oxidized + 2 Fe2+ in the cytosol. Fe(III)hydroxamate reductase, no gene assigned.
- H+ [periplasm] + Fe(III)hydoxamate, unloaded [cytosol] -> Fe(III)hydoxamate, unloaded [periplasm] + H+ [cytosol]. Fe(III)hydroxamate unloaded secretion, no gene assigned.
- Fe(III)hydoxamate, unloaded [periplasm] + H+ [periplasm] -> H+ [cytosol] + Fe(III)hydoxamate, unloaded [extracellular space]. Fe(III)hydroxamate unloaded secretion (extracellular), no gene assigned.
- Fe(III)hydoxamate, unloaded + Fe3+ -> Fe(III)hydroxamate in the extracellular space. Fe(III) hydroxamate Fe-loading reaction (spontaneaous), spontaneous (no gene).
- Reduced FMN + 2 Fe(III)hydroxamate -> FMN + 2 Fe(III)hydoxamate, unloaded + 2 H+ + 2 Fe2+ in the cytosol. Fe(III)hydroxamate reductase, no gene assigned.
- 2 Fe(III)hydroxamate + Reduced riboflavin -> 2 H+ + Riboflavin + 2 Fe(III)hydoxamate, unloaded + 2 Fe2+ in the cytosol. Fe(III)hydroxamate reductase, no gene assigned.
- H2O [cytosol] + Ferrichrome [periplasm] + ATP [cytosol] -> H+ [cytosol] + Phosphate [cytosol] + ADP [cytosol] + Ferrichrome [cytosol]. ferrichrome transport via ABC system (periplasm) (EC 3.6.3.34), encoded by SF0145 and SF0143 and SF0144.
- 2 Ferrichrome + Flavin adenine dinucleotide reduced -> 2 H+ + 2 Ferrichrome minus Fe(III) + Flavin adenine dinucleotide oxidized + 2 Fe2+ in the cytosol. Ferrichrome reductase, no gene assigned.
- H+ [periplasm] + Ferrichrome minus Fe(III) [cytosol] -> H+ [cytosol] + Ferrichrome minus Fe(III) [periplasm]. ferrichrome (minus Fe) secretion (to periplasm), no gene assigned.
- H+ [periplasm] + Ferrichrome minus Fe(III) [periplasm] -> H+ [cytosol] + Ferrichrome minus Fe(III) [extracellular space]. ferrichrome (minus Fe) secretion (to extracellular), no gene assigned.
- Fe3+ + Ferrichrome minus Fe(III) -> Ferrichrome in the extracellular space. ferrichrome Fe(III)-loading reaction (spontaneous), spontaneous (no gene).
- Reduced FMN + 2 Ferrichrome -> 2 Ferrichrome minus Fe(III) + FMN + 2 H+ + 2 Fe2+ in the cytosol. Ferrichrome reductase, no gene assigned.
- 2 Ferrichrome + Reduced riboflavin -> 2 H+ + Riboflavin + 2 Ferrichrome minus Fe(III) + 2 Fe2+ in the cytosol. Ferrichrome reductase, no gene assigned.
- Fe-enterobactin [periplasm] + H2O [cytosol] + ATP [cytosol] -> H+ [cytosol] + Phosphate [cytosol] + ADP [cytosol] + Fe-enterobactin [cytosol]. Fe-enterobactin transport via ABC system (periplasm) (EC 3.6.3.34), encoded by SF0506 and SF0502 and SF0504 and SF0503.
- 3 H2O + Fe-enterobactin -> 3 H+ + 3 2,3-dihydroxybenzoylserine + Fe3+ in the cytosol. Enterochelin Esterase (Fe containing), encoded by SF0497.
- 2 Fe-enterobactin + Flavin adenine dinucleotide reduced -> 2 H+ + 2 Enterochelin + Flavin adenine dinucleotide oxidized + 2 Fe2+ in the cytosol. Fe-enterobactin reduction (Fe(III)-unloading), no gene assigned.
- 3 H2O + Enterochelin -> 3 H+ + 3 2,3-dihydroxybenzoylserine in the cytosol. Enterochelin Esterase (EC 3.1.1), encoded by SF0497.
- H2O + Enterochelin -> 2-3-dihydroxybenzoylserine trimer in the cytosol. enterobactin hydrolase, encoded by SF0497.
- 2 Fe-enterobactin + Reduced FMN -> FMN + 2 Fe2+ + 2 Enterochelin + 2 H+ in the cytosol. Fe-enterobactin reduction (Fe(III)-unloading), no gene assigned.
- Reduced riboflavin + 2 Fe-enterobactin -> 2 H+ + Riboflavin + 2 Enterochelin + 2 Fe2+ in the cytosol. Fe-enterobactin reduction (Fe(III)-unloading), no gene assigned.
- H+ [periplasm] + Enterochelin [periplasm] -> H+ [cytosol] + Enterochelin [extracellular space]. enterochelin transport (secretion periplasm), encoded by SF3075.
- Enterochelin + Fe3+ -> Fe-enterobactin in the extracellular space. enterobactin Fe(III) binding (spontaneous), spontaneous (no gene).
- ferroxamine [periplasm] + H2O [cytosol] + ATP [cytosol] -> H+ [cytosol] + Phosphate [cytosol] + ferroxamine [cytosol] + ADP [cytosol]. ferroxamine transport via ABC system (periplasm), encoded by SF0145 and SF0143 and SF0144.
- 2 ferroxamine + Flavin adenine dinucleotide reduced -> 2 H+ + 2 ferroxamine minus Fe(3) + Flavin adenine dinucleotide oxidized + 2 Fe2+ in the cytosol. ferroxamine reductase, encoded by SF4400.
- H+ [periplasm] + ferroxamine minus Fe(3) [cytosol] -> H+ [cytosol] + ferroxamine minus Fe(3) [periplasm]. ferroxamine (minus Fe3) secretion (to periplasm), no gene assigned.
- H+ [periplasm] + ferroxamine minus Fe(3) [periplasm] -> ferroxamine minus Fe(3) [extracellular space] + H+ [cytosol]. ferroxamine (minus Fe3) secretion (to extracellular), no gene assigned.
- Fe3+ + ferroxamine minus Fe(3) -> ferroxamine in the extracellular space. ferroxamine Fe3-loading reaction (spontaneous), spontaneous (no gene).
- 2 ferroxamine + Reduced FMN -> FMN + 2 ferroxamine minus Fe(3) + 2 H+ + 2 Fe2+ in the cytosol. ferroxamine reductase, encoded by SF4400.
- 2 ferroxamine + Reduced riboflavin -> 2 H+ + 2 ferroxamine minus Fe(3) + Riboflavin + 2 Fe2+ in the cytosol. ferroxamine reductase, encoded by SF4400.
- Hydrogen sulfide + 2 O2 -> 2 H+ + Sulfate in the cytosol. Hydrogen sulfide oxidation, no gene assigned.
- Hg2+ [cytosol] + H2O [cytosol] + ATP [cytosol] -> H+ [cytosol] + Hg2+ [periplasm] + Phosphate [cytosol] + ADP [cytosol]. Mercury (Hg+2) ABC transporter (periplasm), encoded by SF3487.
- H+ [periplasm] + Hg2+ [cytosol] -> Hg2+ [periplasm] + H+ [cytosol]. mercury (Hg+2) transport out via proton antiport (periplasm), encoded by SF3993.
- 2 H+ [cytosol] + magnesium [periplasm] <-> 2 H+ [periplasm] + magnesium [cytosol]. magnesium (Mg+2) transport in/out via proton antiport (periplasm), no gene assigned.
- magnesium [periplasm] -> magnesium [cytosol]. magnesium (+2) transport in via diffusion, encoded by SF3894.
- magnesium [periplasm] + ATP [cytosol] + H2O [cytosol] -> H+ [cytosol] + Phosphate [cytosol] + ADP [cytosol] + magnesium [cytosol]. Magnesium (Mg+2) ABC transporter (ubtake, periplasm) (EC 3.6.3.2), encoded by SF4248.
- H2O [cytosol] + ATP [cytosol] + Molybdate [periplasm] -> Molybdate [cytosol] + H+ [cytosol] + Phosphate [cytosol] + ADP [cytosol]. molybdate transport via ABC system (periplasm) (EC 3.6.3.29), encoded by SF0541 and SF0540 and SF0539.
- Nitrous oxide [periplasm] <-> Nitrous oxide [cytosol]. nitrious oxide transport (diffusion), spontaneous (no gene).
- 3 H+ [periplasm] + 2 Sodium [cytosol] -> 3 H+ [cytosol] + 2 Sodium [periplasm]. sodium proton antiporter (H:NA is 1.5) (periplasm), encoded by SF1175.
- 2 H+ [periplasm] + Sodium [cytosol] -> Sodium [periplasm] + 2 H+ [cytosol]. sodium proton antiporter (H:NA is 2) (periplasm), encoded by SF0016.
- H+ [periplasm] + Sodium [cytosol] -> H+ [cytosol] + Sodium [periplasm]. sodium transport out via proton antiport (cytoplasm to periplasm), encoded by SF0795 or SF1219.
- Ammonium [periplasm] <-> Ammonium [cytosol]. ammonia reversible transport (periplasm), encoded by SF0396 (can also be spontaneous).
- Nitric oxide [periplasm] <-> Nitric oxide [cytosol]. NO transport (diffusion), spontaneous (no gene).
- O2 [periplasm] <-> O2 [cytosol]. o2 transport via diffusion (periplasm), spontaneous (no gene).
- H+ [periplasm] + Phosphate [periplasm] <-> H+ [cytosol] + Phosphate [cytosol]. phosphate reversible transport via symport (periplasm), encoded by SF3034.
- Phosphate [periplasm] + H2O [cytosol] + ATP [cytosol] -> H+ [cytosol] + 2 Phosphate [cytosol] + ADP [cytosol]. phosphate transport via ABC system (uptake, periplasm) (EC 3.6.3.27), encoded by SF3729 and SF3730 and SF3728 and SF3727.
- Selenate + Menaquinol 8 -> selenite + H2O + Menaquinone 8 in the cytosol. selenate reductase, encoded by ynfE and ynfF and SF1610 and SF1611.
- selenite + 2 H+ + 4 Reduced glutathione -> Oxidized glutathione + Selenodiglutathione + 3 H2O in the cytosol. selenate glutathione reductase, no gene assigned.
- H+ + Selenodiglutathione + Nicotinamide adenine dinucleotide phosphate - reduced -> Glutathiolselenolate + Nicotinamide adenine dinucleotide phosphate + Reduced glutathione in the cytosol. selenate glutathione reductase II, no gene assigned.
- Glutathiolselenolate + Nicotinamide adenine dinucleotide phosphate - reduced -> Selenide + Nicotinamide adenine dinucleotide phosphate + Reduced glutathione in the cytosol. selenate glutathione reductase III, no gene assigned.
- arsenate + 2 Reduced glutathione -> Oxidized glutathione + H2O + arsenite in the cytosol. arsenate reductase (EC 1.20.4.1), encoded by SF3536 and SF1070.
- sulfur dioxide [periplasm] <-> sulfur dioxide [cytosol]. SO2 transport via diffusion (periplasm), spontaneous (no gene).
- Sulfate [periplasm] + H+ [periplasm] -> H+ [cytosol] + Sulfate [cytosol]. sulfate transport in via proton symport (periplasm to cytoplasm), encoded by SF1209.
- Sulfate [periplasm] + H2O [cytosol] + ATP [cytosol] -> H+ [cytosol] + Phosphate [cytosol] + ADP [cytosol] + Sulfate [cytosol]. sulfate transport via ABC system (periplasm) (EC 3.6.3.25), encoded by SF0541 and SF0540 and SF0539.
- H2O [cytosol] + tungstate [periplasm] + ATP [cytosol] -> H+ [cytosol] + Phosphate [cytosol] + ADP [cytosol] + tungstate [cytosol]. tungstate transport via ABC system (periplasm) (EC 3.6.3.55), encoded by SF0541 and SF0540 and SF0539.
- Enterochelin [periplasm] + H+ [periplasm] -> Enterochelin [extracellular space] + H+ [cytosol]. Enterobactin secretion, encoded by SF3075.
- H2O [cytosol] + Salmochelin-S4-Fe-III [periplasm] + ATP [cytosol] -> H+ [cytosol] + Phosphate [cytosol] + ADP [cytosol] + Salmochelin-S4-Fe-III [cytosol]. Salmochelin S4 Fe III transport via ABC system periplasm, encoded by SF0506 and SF0502 and SF0504 and SF0503.
- Fe3+ + Salmochelin-S4 -> Salmochelin-S4-Fe-III in the extracellular space. Salmochelin S4 Fe III binding spontaneous, spontaneous (no gene).
- Fe3+ + Salmochelin-S2 -> Salmochelin-S2-Fe-III in the extracellular space. Salmochelin s2 Fe III sequestration, spontaneous (no gene).
- Salmochelin-S2-Fe-III [periplasm] + H2O [cytosol] + ATP [cytosol] -> Salmochelin-S2-Fe-III [cytosol] + Phosphate [cytosol] + ADP [cytosol] + H+ [cytosol]. Salmochelin s2 Fe III transport via ABC system periplasm, encoded by SF0506 and SF0502 and SF0504 and SF0503.
- H2O [cytosol] + ATP [cytosol] + Cadmium [cytosol] -> Cadmium [periplasm] + H+ [cytosol] + Phosphate [cytosol] + ADP [cytosol]. Cadmium (Cd+2) ABC transporter (periplasm) (EC 3.6.3.3, 3.6.3.46), encoded by SF3487.
- Cadmium [periplasm] -> Cadmium [cytosol]. cadmium (+2) transport in via permease (no H+), encoded by SF3080.
- H+ [periplasm] + Cadmium [cytosol] -> Cadmium [periplasm] + H+ [cytosol]. cadmium (Cd+2) transport out via proton antiport (periplasm), encoded by SF3993 or SF0552.
- Co2+ [cytosol] + H2O [cytosol] + ATP [cytosol] -> H+ [cytosol] + Phosphate [cytosol] + ADP [cytosol] + Co2+ [periplasm]. Cobalt (Co+2) ABC transporter (periplasm), encoded by SF3487.
- Co2+ [periplasm] -> Co2+ [cytosol]. cobalt transport in via permease (no H+), encoded by SF3080 or SF3894.
- H+ [periplasm] + Co2+ [cytosol] -> H+ [cytosol] + Co2+ [periplasm]. cobalt (Co+2) transport out via proton antiport (periplasm), encoded by SF0552 or SF3993.
- H+ [periplasm] + potassium [periplasm] -> H+ [cytosol] + potassium [cytosol]. potassium transport in via proton symport (periplasm), encoded by (SF1296 and SF3321 and SF3925) or SF1251 or SF3828.
- H+ [periplasm] + potassium [cytosol] -> H+ [cytosol] + potassium [periplasm]. potassium transport out via proton antiport (periplasm), encoded by SF1219 or SF0795 or SF3369 or SF0044.
- Mn2+ [cytosol] + H+ [periplasm] -> H+ [cytosol] + Mn2+ [periplasm]. manganese (Mn+2) transport out via proton antiport (periplasm), encoded by SF3993 or SF0552.
- Mn2+ [periplasm] -> Mn2+ [cytosol]. manganese transport in via permease (no H+), encoded by SF3080.
- Mn2+ [periplasm] + H2O [cytosol] + ATP [cytosol] -> H+ [cytosol] + Phosphate [cytosol] + ADP [cytosol] + Mn2+ [cytosol]. Manganese Mn2 transport via ABC system periplasm (EC 3.6.3.35), encoded by SF1365 and SF1364 and SF1363 and SF1362.
- H2O [cytosol] + nickel [cytosol] + ATP [cytosol] -> H+ [cytosol] + Phosphate [cytosol] + ADP [cytosol] + nickel [periplasm]. Nickle (Ni+2) ABC transporter (periplasm) (EC 3.6.3.24), encoded by SF3487.
- nickel [periplasm] -> nickel [cytosol]. nickel (+2) transport in via permease (no H+), encoded by SF3894.
- H+ [periplasm] + nickel [cytosol] -> H+ [cytosol] + nickel [periplasm]. nickle (Ni+2) transport out via proton antiport (periplasm), encoded by SF3993 or SF0552.
- nickel [periplasm] + H2O [cytosol] + ATP [cytosol] -> H+ [cytosol] + Phosphate [cytosol] + nickel [cytosol] + ADP [cytosol]. nickel transport via ABC system (uptake, periplasm) (EC 3.6.3.24), encoded by (SF3494 and SF3495 and SF3496 and SF3497 and SF3498) or SF4248.
- Nitrite [periplasm] + H+ [periplasm] <-> H+ [cytosol] + Nitrite [cytosol]. nitrite transport in via proton symport, reversible (periplasm), encoded by SF3386 or SF1226.
- Nitrite [cytosol] + Nitrate [periplasm] -> Nitrite [periplasm] + Nitrate [cytosol]. nitrate transport in via nitrite antiport (periplasm), encoded by SF1226.
- H2O [cytosol] + Zinc [cytosol] + ATP [cytosol] -> Zinc [periplasm] + Phosphate [cytosol] + ADP [cytosol] + H+ [cytosol]. Zinc (Zn+2) ABC transporter, efflux (periplasm) (EC 3.6.3.5), encoded by SF3487.
- Zinc [periplasm] -> Zinc [cytosol]. zinc transport in via permease (no H+), encoded by SF3080.
- H+ [periplasm] + Zinc [cytosol] -> Zinc [periplasm] + H+ [cytosol]. zinc (Zn+2) transport out via proton antiport (periplasm), encoded by SF3993 or SF0552.
- Zinc [periplasm] + H2O [cytosol] + ATP [cytosol] -> H+ [cytosol] + Phosphate [cytosol] + ADP [cytosol] + Zinc [cytosol]. zinc (Zn+2) transport via ABC system (periplasm) (EC 3.6.3.5), encoded by SF1868 and SF1869 and SF1867.

Genes: SF0473, SF0474, cusB, SF0481, SF3536, SF1070, SF1219, SF3236, SF3487, SF3993, SF0552, SF3080, SF0147, SF1613, SF3894, SF0119, SF0429, SF1313, SF0497, SF0934, SF3428, SF2457, SF0506, SF0502, SF0504, SF0503, SF0145, SF0143, SF0144, SF3075, SF4400, SF1296, SF3321, SF3925, SF1251, SF3828, SF0795, SF3369, SF0044, SF4248, SF0541, SF0540, SF0539, SF1175, SF0016, SF0396, SF3494, SF3495, SF3496, SF3497, SF3498, SF3386, SF1226, SF3034, SF3729, SF3730, SF3728, SF3727, ynfE, ynfF, SF1610, SF1611, SF1209, SF1868, SF1869, SF1867, SF1365, SF1364, SF1363, SF1362

Subsystem: Inorganic Ion Transport and Metabolism